Pathway: Pantothenate and CoA biosynthesis - Wolbachia endosymbiont of Drosophila simulans wNo
KEGG pathway wed00770
Organism: Wolbachia endosymbiont of Drosophila simulans wNo (Prokaryotes > Bacteria > Alphaproteobacteria > Wolbachia)
The steps and any description are KEGG's general ones. This genome's genes are matched to them by orthology.
Class: Metabolism > Metabolism of cofactors and vitamins

Reactions
  Pantetheine 4'-phosphate <=> Dephospho-CoA. ATP + Pantetheine 4'-phosphate <=> Diphosphate + Dephospho-CoA (R03035, EC 2.7.7.3). Catalysed by pantetheine-phosphate adenylyltransferase: coaD (wNo_00980).
  Dephospho-CoA => CoA. ATP + Dephospho-CoA <=> ADP + CoA (R00130, EC 2.7.1.24). Catalysed by dephospho-CoA kinase: coaE (wNo_11220).
  CoA + Apo-[acyl-carrier protein] => Acyl-carrier protein + Adenosine 3',5'-bisphosphate. CoA + Apo-[acyl-carrier protein] <=> Adenosine 3',5'-bisphosphate + Acyl-carrier protein (R01625, EC 2.7.8.7). Catalysed by holo-[acyl-carrier protein] synthase: acpS (wNo_00140).
